# Glutathione metabolism - Mycobacterium leprae Br4923
KEGG pathway mlb00480
Organism: Mycobacterium leprae Br4923 (Prokaryotes > Bacteria > Actinomycetota > Mycobacterium)
Projected from a reference pathway through KEGG orthologs, so not all of it need apply to this organism.
Only part of this genome's gene assignments is listed here.
Class: Metabolism > Metabolism of other amino acids

[Reactions]
- 5-Oxoproline => L-Glutamate. ATP + 5-Oxoproline + 2 H2O <=> ADP + Orthophosphate + L-Glutamate (R00251, EC 3.5.2.9). Catalysed by 5-oxoprolinase (ATP-hydrolysing) subunit A: MLBr00333.
- Cys-Gly => Glycine + L-Cysteine. Cys-Gly + H2O <=> L-Cysteine + Glycine (R00899, EC 3.4.11.1, 3.4.11.2). Catalysed by leucyl aminopeptidase: pepA (MLBr00864); aminopeptidase N: MLBr01486.
- R-S-Cysteinylglycine => S-Substituted L-cysteine + Glycine. R-S-Cysteinylglycine + H2O <=> S-Substituted L-cysteine + Glycine (R04951, EC 3.4.11.1, 3.4.11.2). Catalysed by leucyl aminopeptidase: pepA; aminopeptidase N: MLBr01486.
- NADP+ => NADPH. Isocitrate + NADP+ <=> 2-Oxoglutarate + CO2 + NADPH + H+ (R00267, EC 1.1.1.42). Catalysed by isocitrate dehydrogenase: icd2 (MLBr02672).
- NADP+ => NADPH. 6-Phospho-D-gluconate + NADP+ <=> D-Ribulose 5-phosphate + CO2 + NADPH + H+ (R01528, EC 1.1.1.44). Catalysed by 6-phosphogluconate dehydrogenase: gnd (MLBr02065).
